output_orthofinder_from_CFT073 (PaulineGHG/aucomana): guanosine deoxyribonucleotides de novo biosynthesis II
Organism: an organism or community that the file does not name
4 reactions and 6 genes.

reaction | equation | compartment | EC | gene rule | PMID
GDPREDUCT-RXN: Ribonucleoside-diphosphate reductase 1 | GDP + a reduced thioredoxin => dGDP + an oxidized thioredoxin + H2O | cytosol | - | (SF2704) or (SF2316) or (SF2703) or (SF2317) | -
DGDPKIN-RXN: Nucleoside diphosphate kinase | dGDP + ATP => dGTP + ADP | cytosol | - | SF2564 | -
RXN0-746: Anaerobic ribonucleoside-triphosphate reductase | formate + GTP + H+ => dGTP + CO2 + H2O | cytosol | - | SF4252 | -
RXN0-748: Ribonucleoside-diphosphate reductase 1 | GDP + a reduced NrdH glutaredoxin-like protein => dGDP + an oxidized NrdH glutaredoxin-like protein + H2O | cytosol | - | (SF2704) or (SF2316) or (SF2703) or (SF2317) | -